One subsystem of 1118059.3 (emmamglass/ProbioticsAndWomensHealth), a genome-scale metabolic model of Kallipyga massiliensis ph2: 14 reactions and 11 genes.
The model file names no subsystems; reactions are grouped by the subsystem or pathway that their identifiers have in BiGG, VMH, KEGG or MetaCyc, so a group may be only a fragment of its pathway.
Identifiers like acf:AciM339_1462 are KEGG genes, often of other species, which seem to stand in for this genome's matching genes.

- 5-Formyltetrahydrofolate + L-Glutamate -> N-Formyl-L-glutamate + H+ + Tetrahydrofolate in the cytosol. 5-Formyltetrahydrofolate:L-glutamate N-formiminotransferase (EC 2.1.2.5), encoded by acf:AciM339_1462 or phar:NCTC13077_00302.
- ATP + Formate + Tetrahydrofolate <-> ADP + 10-Formyltetrahydrofolate + Phosphate in the cytosol. Formate--Tetrahydrofolate Ligase (EC 6.3.4.3), encoded by rob:CK5_32720 or asac:ATHSA_0965.
- L-Methionyl-tRNA + 10-Formyltetrahydrofolate <-> N-Formylmethionyl-tRNA + H+ + Tetrahydrofolate in the cytosol. 10-Formyltetrahydrofolate:L-methionyl-tRNA N-formyltransferase (EC 2.1.2.9), encoded by srg:XF24_00311 or fma:FMG_0662 or thef:E1B22_08265.
- Folate + 2 NADPH + 2 H+ <-> 2 NADP + Tetrahydrofolate in the cytosol. 5,6,7,8-Tetrahydrofolate:Nadp+ Oxidoreductase (EC 1.5.1.3), encoded by fma:FMG_0268.
- NADP + Tetrahydrofolate <-> NADPH + H+ + Dihydrofolate in the cytosol. 5,6,7,8-tetrahydrofolate:NADP+ oxidoreductase (EC 1.5.1.3), encoded by fma:FMG_0268.
- Dihydrofolate + NAD <-> NADH + H+ + Folate in the cytosol. Dihydrofolate:NAD+ oxidoreductase (EC 1.5.1.3), encoded by fma:FMG_0268.
- 2 NAD + Tetrahydrofolate <-> 2 NADH + 2 H+ + Folate in the cytosol. 5,6,7,8-Tetrahydrofolate:NAD+ oxidoreductase (EC 1.5.1.3), encoded by fma:FMG_0268.
- NADP + Dihydrofolate <-> NADPH + H+ + Folate in the cytosol. Dihydrofolate:NADP+ oxidoreductase (EC 1.5.1.3), encoded by fma:FMG_0268.
- NADH + H+ + Dihydrofolate <-> NAD + Tetrahydrofolate in the cytosol. 5,6,7,8-Tetrahydrofolate:NAD+ oxidoreductase (EC 1.5.1.3), encoded by fma:FMG_0268.
- N-Formyl-GAR + 2 H+ + Tetrahydrofolate <-> GAR + H2O + 5-10-Methenyltetrahydrofolate in the cytosol. N2-Formyl-N1-(5-phospho-D-ribosyl)glycinamide formyltransferase (EC 2.1.2.2), encoded by obj:EIO64_14295.
- 5-Formiminotetrahydrofolate + 2 H+ <-> 5-10-Methenyltetrahydrofolate + NH3 in the cytosol. 5-Formiminotetrahydrofolate ammonia-lyase (cyclizing) (EC 4.3.1.4), encoded by acf:AciM339_1462.
- H+ + 10-Formyltetrahydrofolate <-> H2O + 5-10-Methenyltetrahydrofolate in the cytosol. Methenyltetrahydrofolate Cyclohydrolase (EC 3.5.4.9), encoded by bhan:CGC63_07930.
- NADPH + 5-10-Methenyltetrahydrofolate <-> 5-10-Methylenetetrahydrofolate + NADP in the cytosol. Methylenetetrahydrofolate Dehydrogenase (Nadp+) (EC 1.5.1.5), encoded by bhan:CGC63_07930.
- ATP + 5-Formyltetrahydrofolate -> ADP + Phosphate + 5-10-Methenyltetrahydrofolate in the cytosol. 5-Formyltetrahydrofolate Cyclo-Ligase (EC 6.3.3.2), encoded by obj:EIO64_00755.

Genes: rob:CK5_32720, asac:ATHSA_0965, acf:AciM339_1462, phar:NCTC13077_00302, obj:EIO64_00755, srg:XF24_00311, fma:FMG_0662, thef:E1B22_08265, fma:FMG_0268, obj:EIO64_14295, bhan:CGC63_07930

Subsystem: One carbon pool by folate